Respiratory chain in Helicobacter pylori 26695
Subsystem of Helicobacter pylori 26695 (matthiaskoenig/cy3sbml), a genome-scale metabolic model of Helicobacter pylori 26695. It holds 8 reactions and 28 genes.
The model file names no subsystems; reactions are grouped by the subsystem or pathway that their identifiers have in BiGG, VMH, KEGG or MetaCyc, so a group may be only a fragment of its pathway.

1. FRDO, EC 1.18.1.2
   NADP+ + Reduced ferredoxin -> Oxidized ferredoxin + NADPH + H+  (cytosol)

2. BC10 - new (BC10_new)
   2 Ferricytochrome c-553 [cytosol] + Menaquinol 6 [cytosol] + 2 H+ [cytosol] -> Menaquinone 6 [cytosol] + 4 H+ [extracellular] + 2 Ferrocytochrome c-553 [cytosol]
   Genes: HP1539 and fbcH and HP1540 and HP1227

3. CYOO - HP (CYOO_HP)
   O2 [cytosol] + 5.98 H+ [cytosol] + 4 Ferrocytochrome c-553 [cytosol] -> 4 Ferricytochrome c-553 [cytosol] + 1.99 H2O [cytosol] + 0.005 Superoxide anion [cytosol] + 2 H+ [extracellular]
   Genes: HP0144 and HP0146 and HP0147 and HP1227 and HP0145

4. FADOX
   Menaquinone 6 + FADH2 -> Menaquinol 6 + FAD  (cytosol)

5. LDH - D1 (LDH_D1)
   Menaquinone 6 + D-Lactate <-> Pyruvate + Menaquinol 6  (cytosol)
   Genes: HP1222

6. HYDA1
   H2 [extracellular] + Menaquinone 6 [cytosol] + 2 H+ [cytosol] -> Menaquinol 6 [cytosol] + 2 H+ [extracellular]
   Genes: HP0632 and HP0633 and HP0631 and HP0634

7. NADPHQR
   Menaquinone 6 + NADPH + H+ -> Menaquinol 6 + NADP+  (cytosol)
   Genes: HP0630

8. NDH - 1 (NDH_1)
   Menaquinone 6 [cytosol] + NADPH [cytosol] + 3 H+ [cytosol] -> Menaquinol 6 [cytosol] + 2 H+ [extracellular] + NADP+ [cytosol]
   Genes: HP1263 and HP1267 and HP1270 and HP1264 and HP1269 and HP1271 and HP1273 and HP1272 and HP1260 and HP1261 and HP1266 and HP1262 and HP1265 and HP1268

Genes: HP1539, fbcH, HP1540, HP1227, HP0144, HP0146, HP0147, HP0145, HP0632, HP0633, HP0631, HP0634, HP1222, HP0630, HP1263, HP1267, HP1270, HP1264, HP1269, HP1271, HP1273, HP1272, HP1260, HP1261, HP1266, HP1262, HP1265, HP1268